A KEGG organism pathway
Organism: Kocuria flava (Prokaryotes > Bacteria > Actinomycetota > Kocuria)
The steps and any description are KEGG's general ones. This genome's genes are matched to them by orthology.

[Reaction sequence 1]
1. beta-D-Glucose 6-phosphate => D-Glucono-1,5-lactone 6-phosphate. beta-D-Glucose 6-phosphate + NADP+ <=> D-Glucono-1,5-lactone 6-phosphate + NADPH + H+ (R02736, EC 1.1.1.363, 1.1.1.49). Catalysed by glucose-6-phosphate 1-dehydrogenase: AS188_02425, AS188_09655. Alternatively: beta-D-Glucose 6-phosphate + NAD+ <=> D-Glucono-1,5-lactone 6-phosphate + NADH + H+ (R10907, EC 1.1.1.363). Catalysed by glucose-6-phosphate 1-dehydrogenase: AS188_02425, AS188_09655.
2. D-Glucono-1,5-lactone 6-phosphate => 6-Phospho-D-gluconate. D-Glucono-1,5-lactone 6-phosphate + H2O <=> 6-Phospho-D-gluconate (R02035, EC 3.1.1.31). Catalysed by 6-phosphogluconolactonase: AS188_09645.
3. 6-Phospho-D-gluconate => D-Ribulose 5-phosphate. 6-Phospho-D-gluconate + NADP+ <=> D-Ribulose 5-phosphate + CO2 + NADPH + H+ (R01528, EC 1.1.1.44). Catalysed by 6-phosphogluconate dehydrogenase: AS188_01995, AS188_10565, AS188_12110, AS188_15135. Alternatively: 6-Phospho-D-gluconate + NAD+ <=> D-Ribulose 5-phosphate + CO2 + NADH + H+ (R10221, EC 1.1.1.343). Catalysed by 6-phosphogluconate dehydrogenase: AS188_01995, AS188_10565, AS188_12110, AS188_15135.
4. D-Ribulose 5-phosphate <=> D-Xylulose 5-phosphate (R01529, EC 5.1.3.1). Catalysed by ribulose-phosphate 3-epimerase: AS188_09355.
5. From the product of step 3: D-Ribulose 5-phosphate <=> D-Ribose 5-phosphate. D-Ribose 5-phosphate <=> D-Ribulose 5-phosphate (R01056, EC 5.3.1.6). Catalysed by ribose 5-phosphate isomerase B: AS188_12000.
6. D-Ribose 5-phosphate + D-Xylulose 5-phosphate <=> Sedoheptulose 7-phosphate + D-Glyceraldehyde 3-phosphate. Sedoheptulose 7-phosphate + D-Glyceraldehyde 3-phosphate <=> D-Ribose 5-phosphate + D-Xylulose 5-phosphate (R01641, EC 2.2.1.1). Catalysed by transketolase: AS188_09670.
7. Sedoheptulose 7-phosphate + D-Glyceraldehyde 3-phosphate <=> D-Erythrose 4-phosphate + D-Fructose 6-phosphate (R08575, EC 2.2.1.2). Catalysed by transaldolase: AS188_09665.
8. D-Erythrose 4-phosphate + D-Xylulose 5-phosphate <=> D-Fructose 6-phosphate + D-Glyceraldehyde 3-phosphate. D-Fructose 6-phosphate + D-Glyceraldehyde 3-phosphate <=> D-Erythrose 4-phosphate + D-Xylulose 5-phosphate (R01067, EC 2.2.1.1). Catalysed by transketolase: AS188_09670.
9. D-Fructose 6-phosphate <=> alpha-D-Glucose 6-phosphate. alpha-D-Glucose 6-phosphate <=> D-Fructose 6-phosphate (R13199, EC 5.3.1.9). Catalysed by glucose-6-phosphate isomerase: AS188_09660.
10. alpha-D-Glucose 6-phosphate <=> beta-D-Glucose 6-phosphate (R02739, EC 5.3.1.9). Catalysed by glucose-6-phosphate isomerase: AS188_09660.

[Reaction sequence 2]
1. alpha-D-Glucose => alpha-D-Glucose 6-phosphate. Polyphosphate + alpha-D-Glucose <=> Polyphosphate + alpha-D-Glucose 6-phosphate (R02189, EC 2.7.1.63). Catalysed by polyphosphate glucokinase: AS188_02010, AS188_09060, AS188_09955, AS188_10390.
2. alpha-D-Glucose 6-phosphate <=> D-Fructose 6-phosphate. Reaction R13199 (AS188_09660), as in step 9 of reaction sequence 1.
3. D-Fructose 6-phosphate => D-Fructose 1,6-bisphosphate. ATP + D-Fructose 6-phosphate <=> ADP + D-Fructose 1,6-bisphosphate (R00756, EC 2.7.1.11). Catalysed by ATP-dependent phosphofructokinase / diphosphate-dependent phosphofructokinase: AS188_10385, AS188_14200.
4. D-Fructose 1,6-bisphosphate <=> Glycerone phosphate + D-Glyceraldehyde 3-phosphate (R01068, EC 4.1.2.13). Catalysed by fructose-bisphosphate aldolase, class II: AS188_01345.
5. Glycerone phosphate <=> D-Glyceraldehyde 3-phosphate. D-Glyceraldehyde 3-phosphate <=> Glycerone phosphate (R01015, EC 5.3.1.1). Catalysed by triosephosphate isomerase (TIM): AS188_09635.
6. D-Glyceraldehyde 3-phosphate <=> 3-Phospho-D-glyceroyl phosphate. D-Glyceraldehyde 3-phosphate + Orthophosphate + NAD+ <=> 3-Phospho-D-glyceroyl phosphate + NADH + H+ (R01061, EC 1.2.1.12, 1.2.1.59). Catalysed by glyceraldehyde 3-phosphate dehydrogenase (phosphorylating): AS188_05775, AS188_09625; glyceraldehyde-3-phosphate dehydrogenase (NAD(P)+) (phosphorylating): AS188_15125. Alternatively: D-Glyceraldehyde 3-phosphate + Orthophosphate + NADP+ <=> 3-Phospho-D-glyceroyl phosphate + NADPH + H+ (R01063, EC 1.2.1.59). Catalysed by glyceraldehyde-3-phosphate dehydrogenase (NAD(P)+) (phosphorylating): AS188_15125.
7. 3-Phospho-D-glyceroyl phosphate <=> 3-Phospho-D-glycerate. ATP + 3-Phospho-D-glycerate <=> ADP + 3-Phospho-D-glyceroyl phosphate (R01512, EC 2.7.2.3). Catalysed by phosphoglycerate kinase: pgk (AS188_09630).
8. 3-Phospho-D-glycerate <=> 2-Phospho-D-glycerate. 2-Phospho-D-glycerate <=> 3-Phospho-D-glycerate (R01518, EC 5.4.2.11). Catalysed by 2,3-bisphosphoglycerate-dependent phosphoglycerate mutase: AS188_06330.
9. 2-Phospho-D-glycerate <=> Phosphoenolpyruvate. 2-Phospho-D-glycerate <=> Phosphoenolpyruvate + H2O (R00658, EC 4.2.1.11). Catalysed by enolase 1/2/3: eno (AS188_07010).
10. Phosphoenolpyruvate => Pyruvate. ATP + Pyruvate <=> ADP + Phosphoenolpyruvate (R00200, EC 2.7.1.40). Catalysed by pyruvate kinase: AS188_00150, AS188_09445, AS188_10380.

[Reaction sequence 3 (genes listed for only part of it)]
1. Oxaloacetate + Propanoyl-CoA <=> 2-Methylcitrate. 2-Methylcitrate + CoA <=> Propanoyl-CoA + Oxaloacetate + H2O (R00931, EC 2.3.3.5). Catalysed by 2-methylcitrate synthase: AS188_08760.
2. 2-Methylcitrate => 2-Methyl-trans-aconitate. Reaction R11263. No gene is listed for this step.
3. 2-Methyl-trans-aconitate => (Z)-But-2-ene-1,2,3-tricarboxylate. Reaction R11264. No gene is listed for this step.
* Alternative to steps 2-3: 2-Methylcitrate => (Z)-But-2-ene-1,2,3-tricarboxylate. 2-Methylcitrate <=> (Z)-But-2-ene-1,2,3-tricarboxylate + H2O (R04424, EC 4.2.1.79). Catalysed by 2-methylcitrate dehydratase: AS188_08770.
4. (Z)-But-2-ene-1,2,3-tricarboxylate <=> (2S,3R)-3-Hydroxybutane-1,2,3-tricarboxylate. (2S,3R)-3-Hydroxybutane-1,2,3-tricarboxylate <=> (Z)-But-2-ene-1,2,3-tricarboxylate + H2O (R04425, EC 4.2.1.99). Catalysed by aconitate hydratase A / 2-methylisocitrate dehydratase: acnA (AS188_09255).
5. (2S,3R)-3-Hydroxybutane-1,2,3-tricarboxylate <=> Succinate. (2S,3R)-3-Hydroxybutane-1,2,3-tricarboxylate <=> Pyruvate + Succinate (R00409, EC 4.1.3.30). Catalysed by isocitrate/methylisocitrate lyase: AS188_14505; methylisocitrate lyase: AS188_08765.
6. Succinate <=> Fumarate. Quinone + Succinate <=> Hydroquinone + Fumarate (R02164, EC 1.3.5.1). Catalysed by succinate dehydrogenase flavoprotein subunit: sdhA (AS188_01100), AS188_06955; succinate dehydrogenase iron-sulfur subunit: AS188_00765, AS188_01105, AS188_06950; succinate dehydrogenase cytochrome b subunit: AS188_00760, AS188_01095, AS188_06965; succinate dehydrogenase membrane anchor subunit: AS188_06960.
7. Fumarate <=> (S)-Malate. (S)-Malate <=> Fumarate + H2O (R01082, EC 4.2.1.2). Catalysed by fumarate hydratase, class II: aspA (AS188_07115).
8. (S)-Malate => Oxaloacetate. (S)-Malate + NAD+ <=> Oxaloacetate + NADH + H+ (R00342, EC 1.1.1.37). Catalysed by malate dehydrogenase: AS188_09165. Alternatively: (S)-Malate + Quinone <=> Oxaloacetate + Hydroquinone (R00361, EC 1.1.5.4). Catalysed by malate dehydrogenase (quinone): AS188_12560.

[Reaction sequence 4]
1. Acetyl-CoA + Oxaloacetate <=> Citrate. Citrate + CoA <=> Acetyl-CoA + H2O + Oxaloacetate (R00351, EC 2.3.3.1, 2.3.3.5). Catalysed by citrate synthase: gltA (AS188_13375); 2-methylcitrate synthase: AS188_08760.
2. Citrate => cis-Aconitate. Citrate <=> cis-Aconitate + H2O (R01325, EC 4.2.1.3). Catalysed by aconitate hydratase A / 2-methylisocitrate dehydratase: acnA.
3. cis-Aconitate => Isocitrate. Isocitrate <=> cis-Aconitate + H2O (R01900, EC 4.2.1.3). Catalysed by aconitate hydratase A / 2-methylisocitrate dehydratase: acnA.
4. Isocitrate => Glyoxylate. Isocitrate <=> Succinate + Glyoxylate (R00479, EC 4.1.3.1). Catalysed by isocitrate/methylisocitrate lyase: AS188_14505.
5. Acetyl-CoA + Glyoxylate <=> (S)-Malate. (S)-Malate + CoA <=> Acetyl-CoA + H2O + Glyoxylate (R00472, EC 2.3.3.9). Catalysed by malate synthase: AS188_04920, AS188_14500.
6. (S)-Malate <=> Oxaloacetate. Reaction R00342 (AS188_09165), as in step 8 of reaction sequence 3.

[Reaction sequence 5]
1. Glycine + Lipoylprotein <=> [Protein]-S8-aminomethyldihydrolipoyllysine + CO2 (R03425, EC 1.4.4.2). Catalysed by glycine cleavage system P protein (glycine dehydrogenase): AS188_00350, AS188_14140.
2. [Protein]-S8-aminomethyldihydrolipoyllysine + Tetrahydrofolate <=> Dihydrolipoylprotein + 5,10-Methylenetetrahydrofolate + Ammonia (R04125, EC 2.1.2.10). Catalysed by glycine cleavage system T protein (aminomethyltransferase): AS188_00355, AS188_14135.
3. Dihydrolipoylprotein => Lipoylprotein. Dihydrolipoylprotein + NAD+ <=> Lipoylprotein + NADH + H+ (R03815, EC 1.8.1.4). Catalysed by dihydrolipoyl dehydrogenase: AS188_09125.
4. From the substrate of step 2: Glycine + Tetrahydrofolate => Ammonia + 5,10-Methylenetetrahydrofolate. Glycine + Tetrahydrofolate + NAD+ <=> 5,10-Methylenetetrahydrofolate + Ammonia + CO2 + NADH + H+ (R01221, EC 1.4.1.27). Catalysed by glycine cleavage system P protein (glycine dehydrogenase): AS188_00350, AS188_14140; dihydrolipoyl dehydrogenase: AS188_09125; glycine cleavage system T protein (aminomethyltransferase): AS188_00355, AS188_14135; glycine cleavage system H protein: AS188_00360, AS188_08850.

[Reaction sequence 6]
1. 3-Phospho-D-glycerate => 3-Phosphonooxypyruvate. 3-Phospho-D-glycerate + NAD+ <=> 3-Phosphonooxypyruvate + NADH + H+ (R01513, EC 1.1.1.95). Catalysed by D-3-phosphoglycerate dehydrogenase / 2-oxoglutarate reductase: AS188_05455.
2. 3-Phosphonooxypyruvate => O-Phospho-L-serine. O-Phospho-L-serine + 2-Oxoglutarate <=> 3-Phosphonooxypyruvate + L-Glutamate (R04173, EC 2.6.1.52). Catalysed by phosphoserine aminotransferase: AS188_06630.
3. O-Phospho-L-serine => L-Serine. O-Phospho-L-serine + H2O <=> L-Serine + Orthophosphate (R00582, EC 3.1.3.3). Catalysed by phosphoserine phosphatase: AS188_09800.

[Reaction sequence 7]
1. Oxaloacetate + Acetyl-CoA <=> Citrate. Reaction R00351 (gltA, AS188_08760), as in step 1 of reaction sequence 4.
2. Citrate => Isocitrate. Reaction R01325 (acnA), as in step 2 of reaction sequence 4. Then: Reaction R01900 (acnA), as in step 3 of reaction sequence 4. Alternatively: Citrate <=> Isocitrate (R01324, EC 4.2.1.3). Catalysed by aconitate hydratase A / 2-methylisocitrate dehydratase: acnA.
3. Isocitrate => 2-Oxoglutarate. Isocitrate + NADP+ <=> Oxalosuccinate + NADPH + H+ (R01899, EC 1.1.1.42). Catalysed by isocitrate dehydrogenase: AS188_06870. Then: Oxalosuccinate <=> 2-Oxoglutarate + CO2 (R00268, EC 1.1.1.42). Catalysed by isocitrate dehydrogenase: AS188_06870. Alternatively: Isocitrate + NADP+ <=> 2-Oxoglutarate + CO2 + NADPH + H+ (R00267, EC 1.1.1.42). Catalysed by isocitrate dehydrogenase: AS188_06870.

[Reaction sequence 8]
1. L-Serine => O-Acetyl-L-serine. L-Serine + Acetyl-CoA <=> O-Acetyl-L-serine + CoA (R00586, EC 2.3.1.30). Catalysed by serine O-acetyltransferase: AS188_12105.
2. O-Acetyl-L-serine + Hydrogen sulfide => L-Cysteine. O-Acetyl-L-serine + Hydrogen sulfide <=> L-Cysteine + Acetate (R00897, EC 2.5.1.47). Catalysed by cysteine synthase: AS188_12100.

[Reaction sequence 9]
1. Acetyl-CoA <=> Acetyl phosphate. Acetyl-CoA + Orthophosphate <=> CoA + Acetyl phosphate (R00230, EC 2.3.1.8). Catalysed by phosphate acetyltransferase: AS188_01595.
2. Acetyl phosphate <=> Acetate. ATP + Acetate <=> ADP + Acetyl phosphate (R00315, EC 2.7.2.1). Catalysed by acetate kinase: AS188_01600.

[Reaction sequence 10 (genes listed for only part of it)]
1. Acetyl-CoA + Oxaloacetate <=> Citrate. Reaction R00351 (gltA, AS188_08760), as in step 1 of reaction sequence 4.
2. Citrate => Isocitrate. Reaction R01325 (acnA), as in step 2 of reaction sequence 4. Then: Reaction R01900 (acnA), as in step 3 of reaction sequence 4. Alternatively: Reaction R01324 (acnA), as in step 2 of reaction sequence 7.
3. Isocitrate => 2-Oxoglutarate. Reaction R01899 (AS188_06870), as in step 3 of reaction sequence 7. Then: Reaction R00268 (AS188_06870), as in step 3 of reaction sequence 7. Alternatively: Reaction R00267 (AS188_06870), as in step 3 of reaction sequence 7.
4. 2-Oxoglutarate + Enzyme N6-(lipoyl)lysine => [Dihydrolipoyllysine-residue succinyltransferase] S-succinyldihydrolipoyllysine. Reaction R00621 then R03316 or R01700. No gene is listed for this step.
5. [Dihydrolipoyllysine-residue succinyltransferase] S-succinyldihydrolipoyllysine => Succinyl-CoA + Enzyme N6-(dihydrolipoyl)lysine. Reaction R02570. No gene is listed for this step.
6. Enzyme N6-(dihydrolipoyl)lysine => Enzyme N6-(lipoyl)lysine. Enzyme N6-(dihydrolipoyl)lysine + NAD+ <=> Enzyme N6-(lipoyl)lysine + NADH + H+ (R07618, EC 1.8.1.4). Catalysed by dihydrolipoyl dehydrogenase: AS188_09125.
7. Succinyl-CoA <=> Succinate. ATP + Succinate + CoA <=> ADP + Orthophosphate + Succinyl-CoA (R00405, EC 6.2.1.5). Catalysed by succinyl-CoA synthetase alpha subunit: AS188_06695; succinyl-CoA synthetase beta subunit: AS188_06690. Alternatively: Succinyl-CoA + Acetate <=> Acetyl-CoA + Succinate (R10343, EC 2.8.3.18). Catalysed by succinyl-CoA:acetate CoA-transferase: AS188_04105.
8. Succinate <=> Fumarate. Reaction R02164 (sdhA, AS188_06955, AS188_00765, AS188_01105, AS188_06950, AS188_00760, AS188_01095, AS188_06965, AS188_06960), as in step 6 of reaction sequence 3.
9. Fumarate <=> (S)-Malate. Reaction R01082 (aspA), as in step 7 of reaction sequence 3.
10. (S)-Malate => Oxaloacetate. Reaction R00342 (AS188_09165), as in step 8 of reaction sequence 3. Alternatively: Reaction R00361 (AS188_12560), as in step 8 of reaction sequence 3.

[Reaction sequence 11 (genes listed for only part of it)]
1. Acetyl-CoA <=> Pyruvate. Reaction R01196 or R10866. No gene is listed for this step.
2. Pyruvate => Phosphoenolpyruvate. ATP + Pyruvate + H2O <=> AMP + Phosphoenolpyruvate + Orthophosphate (R00199, EC 2.7.9.2). Catalysed by pyruvate, water dikinase: AS188_05855.
3. Phosphoenolpyruvate => Oxaloacetate. Orthophosphate + Oxaloacetate <=> H2O + Phosphoenolpyruvate + CO2 (R00345, EC 4.1.1.31). Catalysed by phosphoenolpyruvate carboxylase: AS188_01615.
* Alternative to steps 2-3: Pyruvate => Oxaloacetate. ATP + Pyruvate + HCO3- <=> ADP + Orthophosphate + Oxaloacetate (R00344, EC 6.4.1.1). Catalysed by pyruvate carboxylase: AS188_08880.
4. Oxaloacetate <=> (S)-Malate. Reaction R00342 (AS188_09165), as in step 8 of reaction sequence 3.
5. (S)-Malate <=> Fumarate. Reaction R01082 (aspA), as in step 7 of reaction sequence 3.
6. Fumarate <=> Succinate. Reaction R02164 (sdhA, AS188_06955, AS188_00765, AS188_01105, AS188_06950, AS188_00760, AS188_01095, AS188_06965, AS188_06960), as in step 6 of reaction sequence 3.
7. Succinate <=> Succinyl-CoA. Reaction R00405 (AS188_06695, AS188_06690), as in step 7 of reaction sequence 10.
8. Succinyl-CoA <=> 2-Oxoglutarate. Reaction R01197. No gene is listed for this step.
9. 2-Oxoglutarate <=> Isocitrate. Reaction R00267 (AS188_06870), as in step 3 of reaction sequence 7.
10. Isocitrate => cis-Aconitate. Reaction R01900 (acnA), as in step 3 of reaction sequence 4.
11. cis-Aconitate => Citrate. Reaction R01325 (acnA), as in step 2 of reaction sequence 4.
12. Citrate => (3S)-Citryl-CoA. Reaction R01322. No gene is listed for this step.
13. (3S)-Citryl-CoA => Oxaloacetate + Acetyl-CoA. Reaction R00354. No gene is listed for this step.

[Further reactions]
* Acetyl-CoA => Malonyl-CoA. ATP + Acetyl-CoA + HCO3- <=> ADP + Orthophosphate + Malonyl-CoA (R00742, EC 6.4.1.2). Catalysed by acetyl-CoA carboxylase, biotin carboxylase subunit: AS188_04215; acetyl-CoA carboxylase biotin carboxyl carrier protein: AS188_04220; acetyl-CoA/propionyl-CoA/long-chain acyl-CoA carboxylase, biotin carboxylase, biotin carboxyl carrier protein: AS188_04520, AS188_07980.
* Propanoyl-CoA => (S)-Methylmalonyl-CoA. ATP + Propanoyl-CoA + HCO3- <=> ADP + Orthophosphate + (S)-Methylmalonyl-CoA (R01859, EC 6.4.1.3). Catalysed by acetyl-CoA/propionyl-CoA/long-chain acyl-CoA carboxylase, biotin carboxylase, biotin carboxyl carrier protein: AS188_04520, AS188_07980; propionyl-CoA/long-chain acyl-CoA carboxylase carboxyl transferase subunit: AS188_08020.
* Crotonoyl-CoA <=> (S)-3-Hydroxybutanoyl-CoA. (S)-3-Hydroxybutanoyl-CoA <=> Crotonoyl-CoA + H2O (R03026, EC 4.2.1.150). Catalysed by short-chain-enoyl-CoA hydratase: AS188_01150, AS188_02285, AS188_15810.
* Acetoacetyl-CoA <=> Acetyl-CoA. 2 Acetyl-CoA <=> CoA + Acetoacetyl-CoA (R00238, EC 2.3.1.9). Catalysed by acetyl-CoA C-acetyltransferase: AS188_00800, AS188_04280, AS188_08065.
* D-Erythrose 4-phosphate + Glycerone phosphate => Sedoheptulose 1,7-bisphosphate. Sedoheptulose 1,7-bisphosphate <=> Glycerone phosphate + D-Erythrose 4-phosphate (R01829, EC 4.1.2.13). Catalysed by fructose-bisphosphate aldolase, class II: AS188_01345.
* Hydrogen peroxide => Oxygen. 2 Hydrogen peroxide <=> Oxygen + 2 H2O (R00009, EC 1.11.1.6). Catalysed by catalase: AS188_05550, AS188_08650.
* Glycine => L-Serine. 5,10-Methylenetetrahydrofolate + Glycine + H2O <=> Tetrahydrofolate + L-Serine (R00945, EC 2.1.2.1). Catalysed by glycine hydroxymethyltransferase: AS188_00365, AS188_03530, AS188_06915.
* (S)-Malate <=> Pyruvate. (S)-Malate + NAD+ <=> Pyruvate + CO2 + NADH + H+ (R00214, EC 1.1.1.38). Catalysed by malate dehydrogenase (oxaloacetate-decarboxylating): AS188_02585, AS188_04925.
* Acetate => Acetyl-CoA. ATP + Acetate + CoA <=> AMP + Diphosphate + Acetyl-CoA (R00235, EC 6.2.1.1). Catalysed by acetyl-CoA synthetase: AS188_00755, AS188_06190, AS188_14775.
* 10-Formyltetrahydrofolate => 5,10-Methenyltetrahydrofolate. 5,10-Methenyltetrahydrofolate + H2O <=> 10-Formyltetrahydrofolate + H+ (R01655, EC 3.5.4.9). Catalysed by methylenetetrahydrofolate dehydrogenase (NADP+) / methenyltetrahydrofolate cyclohydrolase: AS188_06920; methenyltetrahydrofolate cyclohydrolase: AS188_00155.
* 5,10-Methenyltetrahydrofolate => 5,10-Methylenetetrahydrofolate. 5,10-Methylenetetrahydrofolate + NADP+ <=> 5,10-Methenyltetrahydrofolate + NADPH (R01220, EC 1.5.1.5). Catalysed by methylenetetrahydrofolate dehydrogenase (NADP+) / methenyltetrahydrofolate cyclohydrolase: AS188_06920.
* Propanoyl-CoA => Propenoyl-CoA. Propanoyl-CoA + Oxygen <=> Propenoyl-CoA + Hydrogen peroxide (R12356, EC 1.3.3.6). Catalysed by acyl-CoA oxidase: AS188_08055.
* 3-Oxopropanoate => Acetyl-CoA. 3-Oxopropanoate + CoA + NAD+ <=> Acetyl-CoA + CO2 + NADH + H+ (R00705, EC 1.2.1.18, 1.2.1.27). Catalysed by malonate-semialdehyde dehydrogenase (acetylating) / methylmalonate-semialdehyde dehydrogenase: AS188_02220, AS188_06730.
* 3-Oxopropanoate => Acetyl-CoA. 3-Oxopropanoate + CoA + NADP+ <=> Acetyl-CoA + CO2 + NADPH + H+ (R00706, EC 1.2.1.18). Catalysed by malonate-semialdehyde dehydrogenase (acetylating) / methylmalonate-semialdehyde dehydrogenase: AS188_02220, AS188_06730.
* D-Ribose 5-phosphate <=> 5-Phospho-alpha-D-ribose 1-diphosphate. ATP + D-Ribose 5-phosphate <=> AMP + 5-Phospho-alpha-D-ribose 1-diphosphate (R01049, EC 2.7.6.1). Catalysed by ribose-phosphate pyrophosphokinase: AS188_07340.
* Pyruvate => Acetyl-CoA. Pyruvate + CoA + NAD+ <=> Acetyl-CoA + CO2 + NADH + H+ (R00209, EC 1.2.1.104). Catalysed by pyruvate dehydrogenase E1 component: AS188_12135; dihydrolipoyl dehydrogenase: AS188_09125; pyruvate dehydrogenase E2 component (dihydrolipoyllysine-residue acetyltransferase): AS188_09120.
* Butanoyl-CoA => Crotonoyl-CoA. Butanoyl-CoA + FAD <=> FADH2 + Crotonoyl-CoA (R01175, EC 1.3.3.6). Catalysed by acyl-CoA oxidase: AS188_08055.
* (S)-3-Hydroxybutanoyl-CoA <=> Acetoacetyl-CoA. (S)-3-Hydroxybutanoyl-CoA + NADP+ <=> Acetoacetyl-CoA + NADPH + H+ (R01976, EC 1.1.1.157). Catalysed by 3-hydroxybutyryl-CoA dehydrogenase: AS188_02280, AS188_15775, AS188_15805.
* 2-Oxoglutarate => Succinyl-CoA. 2-Oxoglutarate + CoA + NAD+ <=> Succinyl-CoA + CO2 + NADH + H+ (R08549, EC 1.2.1.105). Catalysed by dihydrolipoyl dehydrogenase: AS188_09125.
* alpha-D-Glucose 6-phosphate <=> beta-D-Fructose 6-phosphate (R02740, EC 5.3.1.9). Catalysed by glucose-6-phosphate isomerase: AS188_09660.
* L-Serine => Ammonia + Pyruvate. L-Serine <=> Pyruvate + Ammonia (R00220, EC 4.3.1.17, 4.3.1.19). Catalysed by L-serine dehydratase: AS188_00370, AS188_03555; threonine dehydratase: AS188_07060.
* Formate => CO2. Formate + NAD+ <=> H+ + CO2 + NADH (R00519, EC 1.17.1.9). Catalysed by formate dehydrogenase major subunit: AS188_13515; formate dehydrogenase iron-sulfur subunit: AS188_13505.
* D-Gluconic acid => 6-Phospho-D-gluconate. ATP + D-Gluconic acid <=> ADP + 6-Phospho-D-gluconate (R01737, EC 2.7.1.12). Catalysed by gluconokinase: AS188_00790, AS188_03425.
* Formaldehyde => Formate. Formaldehyde + NAD+ + H2O <=> Formate + NADH + H+ (R00604, EC 1.2.1.46). Catalysed by glutathione-independent formaldehyde dehydrogenase: AS188_11625.
* Formamide => Formate + Ammonia. Formamide + H2O <=> Formate + Ammonia (R00524, EC 3.5.1.49). Catalysed by formamidase: AS188_04840.

Name of this pathway: Carbon metabolism - Kocuria flava
KEGG pathway kfv01200
Class: Pathway map

[Modules complete in this genome]
* Serine biosynthesis, glycerate-3P => serine (M00020)
* Cysteine biosynthesis, serine => cysteine (M00021)
* Citrate cycle, first carbon oxidation, oxaloacetate => 2-oxoglutarate (M00010)
* Glyoxylate cycle (M00012)
* Glycolysis, core module involving three-carbon compounds (M00002)
* Pentose phosphate pathway (Pentose phosphate cycle) (M00004)
* PRPP biosynthesis, ribose-5P => PRPP (M00005)
* Pentose phosphate pathway, oxidative phase, glucose-6P => ribulose-5P (M00006)
* Glycolysis (Embden-Meyerhof pathway), glucose => pyruvate (M00001)
* Pentose phosphate pathway, non-oxidative phase, fructose-6P => ribose-5P (M00007)
* Glycine cleavage system (M00621)
* Phosphate acetyltransferase-acetate kinase pathway, acetyl-CoA => acetate (M00579)
* CAM (Crassulacean acid metabolism), dark (M00168)
* Pyruvate oxidation, pyruvate => acetyl-CoA (M00307)
* Methylcitrate cycle (M00982)
